NGO_557 (aimeepotter/Gc_GENRE_2022): Anaplerotic Reactions
Organism: an organism or community that the file does not name
3 reactions and 3 genes.
The model file names no subsystems; reactions are grouped by the subsystem or pathway that their identifiers have in BiGG, VMH, KEGG or MetaCyc, so a group may be only a fragment of its pathway.

1. Inorganic diphosphatase, EC 3.6.1.1
   H2O + Diphosphate => H + 2 Phosphate  (cytosol)
   Genes: NGO1041 or NGO0223

2. Inorganic triphosphatase, EC 3.6.1.25
   H2O + Inorganic-triphosphate => H + Phosphate + Diphosphate  (cytosol)
   Genes: NGO1041

3. Phosphoenolpyruvate carboxylase, EC 4.1.1.31
   CO2 + H2O + Phosphoenolpyruvate => H + Oxaloacetate + Phosphate  (cytosol)
   Genes: NGO2020